Murein Biosynthesis in Wolbachia endosymbiont of Onchocerca ochengi wOo
Subsystem of EMBL GEMs Wolbachia endosymbiont of Onchocerca ochengi wOo, a genome-scale metabolic model of Wolbachia endosymbiont of Onchocerca ochengi wOo. It holds 7 reactions and 2 genes.
The model file names no subsystems; reactions are grouped by the subsystem or pathway that their identifiers have in BiGG, VMH, KEGG or MetaCyc, so a group may be only a fragment of its pathway.

1. Murein polymerizing transglycosylase (MPTG)
   2 Undecaprenyl-diphospho-N-acetylmuramoyl-(N-acetylglucosamine)-L-ala-D-glu-meso-2,6-diaminopimeloyl-D-ala-D-ala [cytosol] → 2 H+ [cytosol] + 2 Undecaprenyl diphosphate [cytosol] + Two linked disacharide pentapeptide murein units (uncrosslinked, middle of chain) [periplasm]

2. Murein crosslinking transpeptidase 1A:(A2pm->D-ala) (periplasm) (MCTP1App)
   Two linked disacharide pentapeptide murein units (uncrosslinked, middle of chain) → D-Alanine + Two disacharide linked murein units, pentapeptide crosslinked tetrapeptide (A2pm->D-ala) (middle of chain)  (periplasm)
   Genes: WP_014868844.1

3. Murein D,D-carboxypeptidase (murein5px4p) (periplasm) (MDDCP1pp), EC 3.4.16.4
   H2O + Two disacharide linked murein units, pentapeptide crosslinked tetrapeptide (A2pm->D-ala) (middle of chain) → D-Alanine + Two disacharide linked murein units, tetrapeptide corsslinked tetrapeptide (A2pm->D-ala) (middle of chain)  (periplasm)
   Genes: WP_014869013.1

4. Murein crosslinking transpeptidase 1B:(A2pm->A2pm) (periplasm) (MCTP1Bpp)
   Two linked disacharide pentapeptide murein units (uncrosslinked, middle of chain) → D-Alanyl-D-alanine + Two disacharide linked murein units, pentapeptide corsslinked tripeptide (A2pm->A2pm) (middle of chain)  (periplasm)
   Genes: WP_014868844.1

5. Murein L,D-carboxypeptidase (murein5px3p) (periplasm) (MLDCP3App), EC 3.4.17.13
   H2O + Two disacharide linked murein units, pentapeptide corsslinked tripeptide (A2pm->A2pm) (middle of chain) → D-Alanyl-D-alanine + Two disacharide linked murein units, tripeptide crosslinked tripeptide (A2pm->A2pm) (middle of chain)  (periplasm)

6. Murein D,D-carboxypeptidase (murein5p5p) (periplasm) (MDDCP3pp), EC 3.4.16.4
   H2O + Two linked disacharide pentapeptide murein units (uncrosslinked, middle of chain) → D-Alanine + Two linked disacharide pentapeptide and tetrapeptide murein units (uncrosslinked, middle of chain)  (periplasm)
   Genes: WP_014869013.1

7. Murein D,D-carboxypeptidase (murein5p4p) (periplasm) (MDDCP4pp), EC 3.4.16.4
   H2O + Two linked disacharide pentapeptide and tetrapeptide murein units (uncrosslinked, middle of chain) → D-Alanine + Two linked disacharide tetrapeptide murein units (uncrosslinked, middle of chain)  (periplasm)
   Genes: WP_014869013.1

Genes: WP_014868844.1, WP_014869013.1